mitocore_updated_15_04 (prashantbajpai/metabolic-model-of-mitochondria): Oxidative Phosphorylation
Organism: Homo sapiens
4 reactions and 2 genes.
The model file names no subsystems; reactions are grouped by the subsystem or pathway that their identifiers have in BiGG, VMH, KEGG or MetaCyc, so a group may be only a fragment of its pathway.

reaction | equation | compartment | EC | gene rule | PMID
r0205 sn-Glycerol 3-phosphate + Ubiquinone --> Glycerone phosphate + Ubiquinol | sn-Glycerol 3-phosphate [cytosol] + Ubiquinone [mitochondrion] → Glycerone phosphate [cytosol] + Ubiquinol [mitochondrion] | several | - | GPD2 | - Closed in the default model.
PPAm Pyrophosphate+H2O-->2Orthophosphate | H2O + Diphosphate → H + 2 Orthophosphate | mitochondrion | 3.6.1.1 | PPA2 | -
Thioredoxin Reductase (NADPH) | H + NADPH + Oxidized thioredoxin → NADP + Reduced thioredoxin | cytosol | 1.6.4.5, 1.8.1.9 | - | -
Complex Ii Reaction for Respiratory Chain | FADH2 + Ubiquinone → FAD + Ubiquinol | mitochondrion | - | - | -